One subsystem of SRR9205804.asm1 (Gibbons-Lab/2021_microbiome_course_data), a genome-scale metabolic model of an organism or community that the file does not name: 5 reactions and 5 genes.
The model file names no subsystems; reactions are grouped by the subsystem or pathway that their identifiers have in BiGG, VMH, KEGG or MetaCyc, so a group may be only a fragment of its pathway.

- L-Malate + NAD+ => CO2 + NADH + Pyruvate in the cytosol. Malic enzyme (NAD) (EC 1.1.1.38, 1.1.1.39), encoded by k141_58_89.
- L-Malate + NADP+ => CO2 + NADPH + Pyruvate in the cytosol. Malic enzyme (NADP) (EC 1.1.1.40), encoded by k141_58_89.
- H2O + Diphosphate => H+ + 2 Phosphate in the cytosol. Inorganic diphosphatase (EC 3.6.1.1), encoded by k141_34_46 or k141_44_121 or k141_84_63.
- H2O + Inorganic triphosphate => H+ + Phosphate + Diphosphate in the cytosol. Inorganic triphosphatase (EC 3.6.1.25), encoded by k141_44_121.
- ATP + Oxaloacetate => ADP + CO2 + Phosphoenolpyruvate in the cytosol. Phosphoenolpyruvate carboxykinase (EC 4.1.1.49), encoded by k141_33_8.

Subsystem: Anaplerotic Reactions